One subsystem of AGORA 1.03 Eubacterium hallii L2-7, a genome-scale metabolic model of Eubacterium hallii L2-7: 26 reactions and 18 genes.

1. (R)-2,3-Dihydroxy-3-methylpentanoate:NADP+ oxidoreductase
   (R)-2,3-Dihydroxy-3-methylpentanoate + Nicotinamide adenine dinucleotide phosphate ⇌ (R)-3-Hydroxy-3-methyl-2-oxopentanoate + proton + Nicotinamide adenine dinucleotide phosphate - reduced  (cytosol)
   Genes: g.1364.peg.805 or g.1364.peg.805

2. (S)-2-Aceto-2-hydroxybutanoate isomerase
   (S)-2-Aceto-2-hydroxybutanoate ⇌ (R)-3-Hydroxy-3-methyl-2-oxopentanoate  (cytosol)
   Genes: g.1364.peg.805 or g.1364.peg.805

3. dihydroxy-acid dehydratase (2,3-dihydroxy-3-methylbutanoate), EC 4.2.1.9
   (R)-2,3-Dihydroxy-3-methylbutanoate → 3-methyl-2-oxobutanoate + Water  (cytosol)
   Genes: g.1364.peg.1559

4. 3-methyl-2-oxobutanoate synthase
   3-Carboxy-3-hydroxy-4-methylpentanoate + Coenzyme A + proton ⇌ 3-methyl-2-oxobutanoate + Acetyl-CoA + Water  (cytosol)
   Genes: g.1364.peg.2458

5. 2-oxoisovalerate dehydrogenase (acylating; 3-methyl-2-oxobutanoate), EC 1.2.1.25
   3-methyl-2-oxobutanoate + Coenzyme A + Nicotinamide adenine dinucleotide → carbon dioxide + isobutyryl-CoA(4-) + Nicotinamide adenine dinucleotide - reduced  (cytosol)

6. acyl-CoA dehydrogenase (Isobutiryl-CoA), EC 1.3.99.2
   2 isobutyryl-CoA(4-) + O2 → 2 2-Methylprop-2-enoyl-CoA + 2 Water  (cytosol)
   Genes: g.1364.peg.2156 or g.1364.peg.902

7. Valine Transaminase, EC 2.6.1.42, 2.6.1.6
   2-Oxoglutarate + L-valine ⇌ 3-methyl-2-oxobutanoate + L-glutamate(1-)  (cytosol)
   Genes: g.1364.peg.1472

8. Isoleucine Transaminase, EC 2.6.1.42
   2-Oxoglutarate + L-isoleucine ⇌ 3-methyl-2-oxopentanoate + L-glutamate(1-)  (cytosol)
   Genes: g.1364.peg.1472

9. 2-oxoisovalerate dehydrogenase (acylating; 3-methyl-2-oxopentanoate), EC 1.2.1, 1.2.1.25
   3-methyl-2-oxopentanoate + Coenzyme A + Nicotinamide adenine dinucleotide → 2-methylbutanoyl-CoA(4-) + carbon dioxide + Nicotinamide adenine dinucleotide - reduced  (cytosol)
   Genes: unknown gene

10. (S)-2-methylbutanoyl-CoA:oxygen 2,3-oxidoreductase, EC 1.3.99.2
   2 2-methylbutanoyl-CoA(4-) + O2 → 2 2-methylcrotonoyl-CoA(4-) + 2 Water  (cytosol)
   Genes: g.1364.peg.2156 or g.1364.peg.902

11. Leucine Transaminase, EC 2.6.1.42, 2.6.1.6, 2.6.1.67
   2-Oxoglutarate + L-leucine ⇌ 4-methyl-2-oxopentanoate + L-glutamate(1-)  (cytosol)
   Genes: g.1364.peg.1472

12. 2-oxoisovalerate dehydrogenase (acylating; 4-methyl-2-oxopentaoate), EC 1.2.1, 1.2.1.25
   4-methyl-2-oxopentanoate + Coenzyme A + Nicotinamide adenine dinucleotide ⇌ carbon dioxide + Isovaleryl-CoA + Nicotinamide adenine dinucleotide - reduced  (cytosol)
   Genes: unknown gene

13. Dihydroxy-acid dehydratase (2,3-dihydroxy-3-methylpentanoate), EC 4.2.1.9
   (R)-2,3-Dihydroxy-3-methylpentanoate → 3-methyl-2-oxopentanoate + Water  (cytosol)
   Genes: g.1364.peg.1559

14. 3 hydroxyisobutyrate dehydrogenase
   3-hydroxy-2-methylpropanoate + Nicotinamide adenine dinucleotide → 2-methyl-3-oxopropanoate + proton + Nicotinamide adenine dinucleotide - reduced  (cytosol)
   Genes: g.1364.peg.2605

15. 3-isopropylmalate dehydrogenase (EC 1.1.1.85)
   3-Carboxy-2-hydroxy-4-methylpentanoate + Nicotinamide adenine dinucleotide ⇌ 3-Carboxy-4-methyl-2-oxopentanoate + proton + Nicotinamide adenine dinucleotide - reduced  (cytosol)
   Genes: g.1364.peg.1410 or g.1364.peg.1410

16. 2-Oxo-4-methyl-3-carboxypentanoate decarboxylation, EC 1.1.1.85
   3-Carboxy-4-methyl-2-oxopentanoate + proton → 4-methyl-2-oxopentanoate + carbon dioxide  (cytosol)
   Genes: g.1364.peg.1410

17. 3-isopropylmalate dehydratase, EC 4.2.1.33
   3-Carboxy-2-hydroxy-4-methylpentanoate ⇌ 2-Isopropylmaleate + Water  (cytosol)
   Genes: (g.1364.peg.1449 or g.1364.peg.1543) or (g.1364.peg.1222 or g.1364.peg.1367) or ((g.1364.peg.1449 or g.1364.peg.1543) and (g.1364.peg.1367 or g.1364.peg.1222))

18. 2-isopropylmalate hydratase, EC 4.2.1.33
   2-Isopropylmaleate + Water ⇌ 3-Carboxy-3-hydroxy-4-methylpentanoate  (cytosol)
   Genes: (g.1364.peg.1449 or g.1364.peg.1543) or (g.1364.peg.1222 or g.1364.peg.1367) or ((g.1364.peg.1449 or g.1364.peg.1543) and (g.1364.peg.1222 or g.1364.peg.1367))

19. ketol-acid reductoisomerase (2,3-dihydroxy-3-methylbutanoate), EC 1.1.1.383, 1.1.1.86
   (R)-2,3-Dihydroxy-3-methylbutanoate + Nicotinamide adenine dinucleotide phosphate ⇌ (S)-2-Acetolactate + proton + Nicotinamide adenine dinucleotide phosphate - reduced  (cytosol)
   Genes: g.1364.peg.805 or g.1364.peg.805

20. 2-Acetolactate pyruvate-lyase (carboxylating), EC 2.2.1.6
   (S)-2-Acetolactate + Thiamine diphosphate ⇌ Hydroxy ethyl Thiamin diphosphate + pyruvate  (cytosol)
   Genes: (g.1364.peg.1882 or g.1364.peg.834) and (g.1364.peg.896 or g.1364.peg.916)

21. (S)-2-Aceto-2-hydroxybutanoate pyruvate-lyase (carboxylating)
   2-Oxobutanoate + Hydroxy ethyl Thiamin diphosphate ⇌ (S)-2-Aceto-2-hydroxybutanoate + Thiamine diphosphate  (cytosol)
   Genes: (g.1364.peg.896 or g.1364.peg.916) and (g.1364.peg.1882 or g.1364.peg.834)

22. pyruvatethiamin diphosphate acetaldehydetransferase
   proton + pyruvate + Thiamine diphosphate → carbon dioxide + Hydroxy ethyl Thiamin diphosphate  (cytosol)
   Genes: (g.1364.peg.896 or g.1364.peg.916) and (g.1364.peg.1882 or g.1364.peg.834)

23. (S)-2-Acetolactate isomerase
   (S)-2-Acetolactate ⇌ 2-Oxo-3-hydroxyisovalerate  (cytosol)
   Genes: g.1364.peg.805

24. ketol-acid reductoisomerase (2,3-dihydroxy-3-methylbutanoate)
   (R)-2,3-Dihydroxy-3-methylbutanoate + Nicotinamide adenine dinucleotide phosphate ⇌ 2-Oxo-3-hydroxyisovalerate + proton + Nicotinamide adenine dinucleotide phosphate - reduced  (cytosol)
   Genes: g.1364.peg.805 or g.1364.peg.805

25. 2-Methylacetyl-CoA thiolase, EC 2.3.1.16, 2.3.1.9
   2-methylacetoacetyl-CoA(4-) + Coenzyme A → Acetyl-CoA + Propanoyl-CoA  (cytosol)
   Genes: g.1364.peg.2504

26. methylmalonate-semialdehyde dehydrogenase (propanol), EC 1.2.1.87
   Coenzyme A + Nicotinamide adenine dinucleotide + Propanal → proton + Nicotinamide adenine dinucleotide - reduced + Propanoyl-CoA  (cytosol)
   Genes: g.1364.peg.2661

Genes: g.1364.peg.805, g.1364.peg.2458, g.1364.peg.896, g.1364.peg.916, g.1364.peg.1882, g.1364.peg.834, g.1364.peg.2156, g.1364.peg.902, g.1364.peg.1559, g.1364.peg.2605, g.1364.peg.1472, g.1364.peg.1410, g.1364.peg.1449, g.1364.peg.1543, g.1364.peg.1222, g.1364.peg.1367, g.1364.peg.2504, g.1364.peg.2661

Subsystem: Valine, leucine, and isoleucine metabolism